Metabolic pathways - Sphingomonas donggukensis (part 3 of 6)
KEGG pathway sdon01100
Organism: Sphingomonas donggukensis (Prokaryotes > Bacteria > Alphaproteobacteria > Sphingomonas)
The steps and any description are KEGG's general ones. This genome's genes are matched to them by orthology.

## Pyruvate oxidation, pyruvate => acetyl-CoA (module M00307, complete in this genome)
Alternative to steps 1-3: Pyruvate <=> Acetyl-CoA. Pyruvate + CoA + NAD+ <=> Acetyl-CoA + CO2 + NADH + H+ (R00209, EC 1.2.1.104). Catalysed by pyruvate dehydrogenase E1 component subunit alpha: pdhA; pyruvate dehydrogenase E1 component subunit beta: M9980_06375; dihydrolipoyl dehydrogenase: lpdA; pyruvate dehydrogenase E2 component (dihydrolipoyllysine-residue acetyltransferase): M9980_02490. Alternatively: 2 Reduced ferredoxin + Acetyl-CoA + CO2 + 2 H+ <=> 2 Oxidized ferredoxin + Pyruvate + CoA (R01196, EC 1.2.7.11). Catalysed by 2-oxoglutarate/2-oxoacid ferredoxin oxidoreductase subunit alpha: M9980_06570; 2-oxoglutarate/2-oxoacid ferredoxin oxidoreductase subunit beta: M9980_06565.
4) Enzyme N6-(dihydrolipoyl)lysine <=> Enzyme N6-(lipoyl)lysine. Reaction R07618 (lpdA), as in step 6 of module M00009.

## Phosphatidylethanolamine (PE) biosynthesis, PA => PS => PE (module M00093, complete in this genome)
1) Phosphatidate <=> CDP-diacylglycerol. CTP + Phosphatidate <=> Diphosphate + CDP-diacylglycerol (R01799, EC 2.7.7.41). Catalysed by phosphatidate cytidylyltransferase: M9980_05120.
2) CDP-diacylglycerol <=> Phosphatidylserine. CDP-diacylglycerol + L-Serine <=> CMP + Phosphatidylserine (R01800, EC 2.7.8.8). Catalysed by CDP-diacylglycerol---serine O-phosphatidyltransferase: M9980_05080.
3) Phosphatidylserine <=> Phosphatidylethanolamine. Phosphatidylserine <=> Phosphatidylethanolamine + CO2 (R02055, EC 4.1.1.65). Catalysed by phosphatidylserine decarboxylase: M9980_05075.

## Arginine biosynthesis, ornithine => arginine (module M00844, complete in this genome)
1) Carbamoyl phosphate + L-Ornithine <=> L-Citrulline. Carbamoyl phosphate + L-Ornithine <=> Orthophosphate + L-Citrulline (R01398, EC 2.1.3.3). Catalysed by ornithine carbamoyltransferase: argF (M9980_08630).
2) L-Citrulline + L-Aspartate <=> N-(L-Arginino)succinate. ATP + L-Citrulline + L-Aspartate <=> AMP + Diphosphate + N-(L-Arginino)succinate (R01954, EC 6.3.4.5). Catalysed by argininosuccinate synthase: M9980_00240.
3) N-(L-Arginino)succinate <=> L-Arginine + Fumarate. N-(L-Arginino)succinate <=> Fumarate + L-Arginine (R01086, EC 4.3.2.1). Catalysed by argininosuccinate lyase: argH (M9980_13765).

## GDP-Man biosynthesis, Fru-6P => GDP-Man (module M01000, complete in this genome)
1) D-Fructose 6-phosphate <=> D-Mannose 6-phosphate. D-Mannose 6-phosphate <=> D-Fructose 6-phosphate (R00772, EC 5.3.1.8). Catalysed by mannose-6-phosphate isomerase: M9980_09365; mannose-1-phosphate guanylyltransferase / mannose-6-phosphate isomerase: M9980_00610.
2) D-Mannose 6-phosphate <=> D-Mannose 1-phosphate (R01818, EC 5.4.2.8). Catalysed by phosphomannomutase: M9980_10230.
3) D-Mannose 1-phosphate <=> GDP-mannose. GTP + D-Mannose 1-phosphate <=> Diphosphate + GDP-mannose (R00885, EC 2.7.7.13). Catalysed by mannose-1-phosphate guanylyltransferase / mannose-6-phosphate isomerase: M9980_00610.

## Cysteine biosynthesis, serine => cysteine (module M00021, complete in this genome)
1) L-Serine <=> O-Acetyl-L-serine. L-Serine + Acetyl-CoA <=> O-Acetyl-L-serine + CoA (R00586, EC 2.3.1.30). Catalysed by serine O-acetyltransferase: M9980_07115.
2) O-Acetyl-L-serine + Hydrogen sulfide <=> L-Cysteine. O-Acetyl-L-serine + Hydrogen sulfide <=> L-Cysteine + Acetate (R00897, EC 2.5.1.47). Catalysed by cysteine synthase: cysK (M9980_06490), M9980_07780.

## Glutathione biosynthesis, glutamate => glutathione (module M00118, complete in this genome)
1) L-Glutamate <=> gamma-L-Glutamyl-L-cysteine. ATP + L-Glutamate + L-Cysteine <=> ADP + Orthophosphate + gamma-L-Glutamyl-L-cysteine (R00894, EC 6.3.2.2). Catalysed by glutamate---cysteine ligase: M9980_08455.
2) gamma-L-Glutamyl-L-cysteine <=> Glutathione. ATP + gamma-L-Glutamyl-L-cysteine + Glycine <=> ADP + Orthophosphate + Glutathione (R00497, EC 6.3.2.3). Catalysed by glutathione synthase: gshB (M9980_09260).

## CAM (Crassulacean acid metabolism), light (module M00169, complete in this genome)
1) (S)-Malate <=> Pyruvate + CO2. (S)-Malate + NADP+ <=> Pyruvate + CO2 + NADPH + H+ (R00216, EC 1.1.1.40). Catalysed by malate dehydrogenase (oxaloacetate-decarboxylating)(NADP+): M9980_09645.
2) Pyruvate <=> Phosphoenolpyruvate. ATP + Pyruvate + Orthophosphate <=> AMP + Phosphoenolpyruvate + Diphosphate (R00206, EC 2.7.9.1). Catalysed by pyruvate, orthophosphate dikinase: ppdK (M9980_01735).

## Proline degradation, proline => glutamate (module M00970, complete in this genome)
1) L-Proline <=> (S)-1-Pyrroline-5-carboxylate. L-Proline + Quinone <=> (S)-1-Pyrroline-5-carboxylate + Hydroquinone (R01253, EC 1.5.5.2). Catalysed by RHH-type transcriptional regulator, proline utilization regulon repressor / proline dehydrogenase / delta 1-pyrroline-5-carboxylate dehydrogenase: M9980_13360.
2) (S)-1-Pyrroline-5-carboxylate <=> L-Glutamate 5-semialdehyde. L-Glutamate 5-semialdehyde <=> (S)-1-Pyrroline-5-carboxylate + H2O (R03314). Non-enzymatic.
3) L-Glutamate 5-semialdehyde <=> L-Glutamate. L-Glutamate 5-semialdehyde + NADP+ + H2O <=> L-Glutamate + NADPH + H+ (R13148, EC 1.2.1.88). Catalysed by RHH-type transcriptional regulator, proline utilization regulon repressor / proline dehydrogenase / delta 1-pyrroline-5-carboxylate dehydrogenase: M9980_13360.

## UDP-GlcA/GalA biosynthesis, UDP-Glc => UDP-GlcA => UDP-GalA (module M00999, complete in this genome)
1) UDP-glucose <=> UDP-glucuronate. UDP-glucose + H2O + 2 NAD+ <=> UDP-glucuronate + 2 NADH + 2 H+ (R00286, EC 1.1.1.22). Catalysed by UDPglucose 6-dehydrogenase: M9980_07770.
2) UDP-glucuronate <=> UDP-D-galacturonate (R01385, EC 5.1.3.6). Catalysed by UDP-glucuronate 4-epimerase: M9980_07645.

## UDP-ManNAcA biosynthesis, UDP-GlcNAc => UDP-ManNAcA (module M01014, complete in this genome)
1) UDP-N-acetyl-alpha-D-glucosamine <=> UDP-N-acetyl-D-mannosamine (R00420, EC 5.1.3.14). Catalysed by UDP-N-acetylglucosamine 2-epimerase (non-hydrolysing): wecB (M9980_07525).
2) UDP-N-acetyl-D-mannosamine <=> UDP-N-acetyl-D-mannosaminouronate. UDP-N-acetyl-D-mannosamine + 2 NAD+ + H2O <=> UDP-N-acetyl-D-mannosaminouronate + 2 NADH + 2 H+ (R03317, EC 1.1.1.336). Catalysed by UDP-N-acetyl-D-mannosaminuronic acid dehydrogenase: wecC (M9980_07520).

## Reductive pentose phosphate cycle (Calvin cycle) (module M00165, partly present)
1) CO2 + D-Ribulose 1,5-bisphosphate <=> 3-Phospho-D-glycerate. Reaction R00024. No gene is listed for this step.
2) 3-Phospho-D-glycerate <=> 3-Phospho-D-glyceroyl phosphate. Reaction R01512 (M9980_04890), as in step 4 of module M00003.
3) 3-Phospho-D-glyceroyl phosphate <=> D-Glyceraldehyde 3-phosphate. Reaction R01061 (gap), as in step 5 of module M00003.
4) D-Glyceraldehyde 3-phosphate <=> Glycerone phosphate. Reaction R01015 (tpiA), as in step 6 of module M00003.
5) D-Glyceraldehyde 3-phosphate + Glycerone phosphate <=> D-Fructose 1,6-bisphosphate. Reaction R01068 (M9980_04895), as in step 7 of module M00003.
6) D-Fructose 1,6-bisphosphate <=> D-Fructose 6-phosphate. Reaction R00762 (glpX), as in step 8 of module M00003.
7) D-Fructose 6-phosphate + D-Glyceraldehyde 3-phosphate <=> D-Erythrose 4-phosphate + D-Xylulose 5-phosphate. Reaction R01067 (tkt), as in step 1 of module M00007.
8) D-Erythrose 4-phosphate + Glycerone phosphate <=> Sedoheptulose 1,7-bisphosphate. Sedoheptulose 1,7-bisphosphate <=> Glycerone phosphate + D-Erythrose 4-phosphate (R01829, EC 4.1.2.13). Catalysed by fructose-bisphosphate aldolase, class I: M9980_04895.
9) From the product of step 7: D-Erythrose 4-phosphate + D-Fructose 6-phosphate <=> Sedoheptulose 7-phosphate + D-Glyceraldehyde 3-phosphate. Reaction R08575 (fsa), as in step 2 of module M00007.
10) From the product of step 8: Sedoheptulose 1,7-bisphosphate <=> Sedoheptulose 7-phosphate. Sedoheptulose 1,7-bisphosphate + H2O <=> Sedoheptulose 7-phosphate + Orthophosphate (R01845, EC 3.1.3.11, 3.1.3.37). Catalysed by fructose-1,6-bisphosphatase II / sedoheptulose-1,7-bisphosphatase: glpX.
11) Sedoheptulose 7-phosphate + D-Glyceraldehyde 3-phosphate <=> D-Ribose 5-phosphate + D-Xylulose 5-phosphate. Reaction R01641 (tkt), as in step 3 of module M00007.
12) D-Ribose 5-phosphate <=> D-Ribulose 5-phosphate. Reaction R01056 (rpiB), as in step 5 of module M00007.
13) From the product of step 11: D-Xylulose 5-phosphate <=> D-Ribulose 5-phosphate. Reaction R01529 (rpe), as in step 4 of module M00007.
14) D-Ribulose 5-phosphate <=> D-Ribulose 1,5-bisphosphate. Reaction R01523. No gene is listed for this step.

## Pentose phosphate pathway (Pentose phosphate cycle) (module M00004, partly present)
1) beta-D-Glucose 6-phosphate <=> D-Glucono-1,5-lactone 6-phosphate. Reaction R02736 (zwf), as in step 1 of module M00008. Alternatively: beta-D-Glucose 6-phosphate + NAD+ <=> D-Glucono-1,5-lactone 6-phosphate + NADH + H+ (R10907, EC 1.1.1.363). Catalysed by glucose-6-phosphate 1-dehydrogenase: zwf.
2) D-Glucono-1,5-lactone 6-phosphate <=> 6-Phospho-D-gluconate. Reaction R02035 (pgl), as in step 2 of module M00008.
3) 6-Phospho-D-gluconate <=> D-Ribulose 5-phosphate. Reaction R01528 or R10221. No gene is listed for this step.
4) D-Ribulose 5-phosphate <=> D-Xylulose 5-phosphate. Reaction R01529 (rpe), as in step 4 of module M00007.
5) From the product of step 3: D-Ribulose 5-phosphate <=> D-Ribose 5-phosphate. Reaction R01056 (rpiB), as in step 5 of module M00007.
6) D-Ribose 5-phosphate + D-Xylulose 5-phosphate <=> Sedoheptulose 7-phosphate + D-Glyceraldehyde 3-phosphate. Reaction R01641 (tkt), as in step 3 of module M00007.
7) Sedoheptulose 7-phosphate + D-Glyceraldehyde 3-phosphate <=> D-Erythrose 4-phosphate + D-Fructose 6-phosphate. Reaction R08575 (fsa), as in step 2 of module M00007.
8) D-Erythrose 4-phosphate + D-Xylulose 5-phosphate <=> D-Fructose 6-phosphate + D-Glyceraldehyde 3-phosphate. Reaction R01067 (tkt), as in step 1 of module M00007.
9) D-Fructose 6-phosphate <=> alpha-D-Glucose 6-phosphate. alpha-D-Glucose 6-phosphate <=> D-Fructose 6-phosphate (R13199, EC 5.3.1.9). Catalysed by glucose-6-phosphate isomerase: pgi (M9980_12280).
10) alpha-D-Glucose 6-phosphate <=> beta-D-Glucose 6-phosphate (R02739, EC 5.3.1.9). Catalysed by glucose-6-phosphate isomerase: pgi.

## Glycolysis (Embden-Meyerhof pathway), glucose => pyruvate (module M00001, partly present)
1) alpha-D-Glucose <=> alpha-D-Glucose 6-phosphate. ATP + alpha-D-Glucose <=> ADP + alpha-D-Glucose 6-phosphate (R01786, EC 2.7.1.2). Catalysed by glucokinase: glk (M9980_04260).
2) alpha-D-Glucose 6-phosphate <=> D-Fructose 6-phosphate. Reaction R13199 (pgi), as in step 9 of module M00004.
3) D-Fructose 6-phosphate <=> D-Fructose 1,6-bisphosphate. Reaction R00756 or R05805. No gene is listed for this step.
4) D-Fructose 1,6-bisphosphate <=> Glycerone phosphate + D-Glyceraldehyde 3-phosphate. Reaction R01068 (M9980_04895), as in step 7 of module M00003.
5) Glycerone phosphate <=> D-Glyceraldehyde 3-phosphate. Reaction R01015 (tpiA), as in step 6 of module M00003.
6) D-Glyceraldehyde 3-phosphate <=> 3-Phospho-D-glyceroyl phosphate. Reaction R01061 (gap), as in step 5 of module M00003.
7) 3-Phospho-D-glyceroyl phosphate <=> 3-Phospho-D-glycerate. Reaction R01512 (M9980_04890), as in step 4 of module M00003.
8) 3-Phospho-D-glycerate <=> 2-Phospho-D-glycerate. Reaction R01518 (gpmA), as in step 3 of module M00003.
9) 2-Phospho-D-glycerate <=> Phosphoenolpyruvate. Reaction R00658 (eno), as in step 2 of module M00003.
10) Phosphoenolpyruvate <=> Pyruvate. ATP + Pyruvate <=> ADP + Phosphoenolpyruvate (R00200, EC 2.7.1.40). Catalysed by pyruvate kinase: pyk (M9980_13480).

## Riboflavin biosynthesis, plants and bacteria, GTP => riboflavin/FMN/FAD (module M00125, partly present)
1) GTP <=> 2,5-Diamino-6-(5-phospho-D-ribosylamino)pyrimidin-4(3H)-one. GTP + 4 H2O <=> Formate + 2,5-Diamino-6-(5-phospho-D-ribosylamino)pyrimidin-4(3H)-one + 2 Orthophosphate (R00425, EC 3.5.4.25). Catalysed by GTP cyclohydrolase II: ribA (M9980_12205); 3,4-dihydroxy 2-butanone 4-phosphate synthase / GTP cyclohydrolase II: ribB (M9980_11790).
2) 2,5-Diamino-6-(5-phospho-D-ribosylamino)pyrimidin-4(3H)-one <=> 5-Amino-6-(5'-phosphoribosylamino)uracil. 2,5-Diamino-6-(5-phospho-D-ribosylamino)pyrimidin-4(3H)-one + H2O <=> 5-Amino-6-(5'-phosphoribosylamino)uracil + Ammonia (R03459, EC 3.5.4.26). Catalysed by diaminohydroxyphosphoribosylaminopyrimidine deaminase / 5-amino-6-(5-phosphoribosylamino)uracil reductase: ribD (M9980_11800).
3) 5-Amino-6-(5'-phosphoribosylamino)uracil <=> 5-Amino-6-(5'-phospho-D-ribitylamino)uracil. 5-Amino-6-(5'-phospho-D-ribitylamino)uracil + NADP+ <=> 5-Amino-6-(5'-phosphoribosylamino)uracil + NADPH + H+ (R03458, EC 1.1.1.193). Catalysed by diaminohydroxyphosphoribosylaminopyrimidine deaminase / 5-amino-6-(5-phosphoribosylamino)uracil reductase: ribD.
4) 5-Amino-6-(5'-phospho-D-ribitylamino)uracil <=> 5-Amino-6-(1-D-ribitylamino)uracil. Reaction R07280. No gene is listed for this step.
5) New starting compound: D-Ribulose 5-phosphate <=> L-3,4-Dihydroxybutan-2-one 4-phosphate. D-Ribulose 5-phosphate <=> L-3,4-Dihydroxybutan-2-one 4-phosphate + Formate (R07281, EC 4.1.99.12). Catalysed by 3,4-dihydroxy 2-butanone 4-phosphate synthase / GTP cyclohydrolase II: ribB.
6) 5-Amino-6-(1-D-ribitylamino)uracil + L-3,4-Dihydroxybutan-2-one 4-phosphate <=> 6,7-Dimethyl-8-(D-ribityl)lumazine. 5-Amino-6-(1-D-ribitylamino)uracil + L-3,4-Dihydroxybutan-2-one 4-phosphate <=> 6,7-Dimethyl-8-(D-ribityl)lumazine + 2 H2O + Orthophosphate (R04457, EC 2.5.1.78). Catalysed by 6,7-dimethyl-8-ribityllumazine synthase: ribH (M9980_11785).
7) 6,7-Dimethyl-8-(D-ribityl)lumazine <=> Riboflavin. 2 6,7-Dimethyl-8-(D-ribityl)lumazine <=> Riboflavin + 5-Amino-6-(1-D-ribitylamino)uracil (R00066, EC 2.5.1.9). Catalysed by riboflavin synthase: M9980_11795.
8) Riboflavin <=> FMN. ATP + Riboflavin <=> ADP + FMN (R00549, EC 2.7.1.26). Catalysed by riboflavin kinase / FMN adenylyltransferase: M9980_00690.
9) FMN <=> FAD. ATP + FMN <=> Diphosphate + FAD (R00161, EC 2.7.7.2). Catalysed by riboflavin kinase / FMN adenylyltransferase: M9980_00690.

## Methionine biosynthesis, aspartate => homoserine => methionine (module M00017, partly present)
1) L-Aspartate <=> 4-Phospho-L-aspartate. Reaction R00480 (M9980_12935), as in step 1 of module M00016.
2) 4-Phospho-L-aspartate <=> L-Aspartate 4-semialdehyde. Reaction R02291 (M9980_05810), as in step 2 of module M00016.
3) L-Aspartate 4-semialdehyde <=> L-Homoserine. Reaction R01773 (M9980_12725), as in step 3 of module M00018. Alternatively: Reaction R01775 (M9980_12725), as in step 3 of module M00018.
4) L-Homoserine <=> O-Succinyl-L-homoserine. Succinyl-CoA + L-Homoserine <=> CoA + O-Succinyl-L-homoserine (R01777, EC 2.3.1.46). Catalysed by homoserine O-acetyltransferase/O-succinyltransferase: M9980_11720.
5) O-Succinyl-L-homoserine <=> L-Cystathionine. Reaction R03260. No gene is listed for this step.
6) From the product of step 3: L-Homoserine <=> O-Phospho-L-homoserine. Reaction R01771 (thrB), as in step 4 of module M00018.
7) O-Phospho-L-homoserine <=> L-Cystathionine. Reaction R13363. No gene is listed for this step.
8) L-Cystathionine <=> L-Homocysteine. L-Cystathionine + H2O <=> L-Homocysteine + Ammonia + Pyruvate (R01286, EC 4.4.1.13). Catalysed by cysteine-S-conjugate beta-lyase: metC (M9980_00265).
9) L-Homocysteine <=> L-Methionine. 5-Methyltetrahydrofolate + L-Homocysteine <=> Tetrahydrofolate + L-Methionine (R00946, EC 2.1.1.13). Catalysed by 5-methyltetrahydrofolate--homocysteine methyltransferase: M9980_13200, metH (M9980_13205).

## Heme biosynthesis, plants and bacteria, glutamate => heme (module M00121, partly present)
1) L-Glutamate <=> L-Glutamyl-tRNA(Glu). tRNA(Glu) + L-Glutamate + ATP <=> L-Glutamyl-tRNA(Glu) + Diphosphate + AMP (R05578, EC 6.1.1.17). Catalysed by glutamyl-tRNA synthetase: gltX (M9980_03835), M9980_11815.
2) L-Glutamyl-tRNA(Glu) <=> (S)-4-Amino-5-oxopentanoate. Reaction R04109. No gene is listed for this step.
3) (S)-4-Amino-5-oxopentanoate <=> 5-Aminolevulinate. Reaction R02272. No gene is listed for this step.
4) 5-Aminolevulinate <=> Porphobilinogen. 2 5-Aminolevulinate <=> Porphobilinogen + 2 H2O (R00036, EC 4.2.1.24). Catalysed by porphobilinogen synthase: hemB (M9980_05545).
5) Porphobilinogen <=> Hydroxymethylbilane. 4 Porphobilinogen + H2O <=> Hydroxymethylbilane + 4 Ammonia (R00084, EC 2.5.1.61). Catalysed by hydroxymethylbilane synthase: hemC (M9980_00325).
6) Hydroxymethylbilane <=> Uroporphyrinogen III. Hydroxymethylbilane <=> Uroporphyrinogen III + H2O (R03165, EC 4.2.1.75). Catalysed by uroporphyrinogen-III synthase: M9980_00320.
7) Uroporphyrinogen III <=> Coproporphyrinogen III. Uroporphyrinogen III <=> Coproporphyrinogen III + 4 CO2 (R03197, EC 4.1.1.37). Catalysed by uroporphyrinogen decarboxylase: hemE (M9980_12100).
8) Coproporphyrinogen III <=> Protoporphyrinogen IX. Coproporphyrinogen III + Oxygen <=> Protoporphyrinogen IX + 2 CO2 + 2 H2O (R03220, EC 1.3.3.3). Catalysed by coproporphyrinogen III oxidase: hemF (M9980_01645).
9) Protoporphyrinogen IX <=> Protoporphyrin. Protoporphyrinogen IX + 3 Acceptor <=> Protoporphyrin + 3 Reduced acceptor (R12605, EC 1.3.99.-). Catalysed by protoporphyrinogen IX oxidase: M9980_12105.
10) Protoporphyrin <=> Heme. Protoporphyrin + Fe2+ <=> Heme + 2 H+ (R00310, EC 4.98.1.1). Catalysed by protoporphyrin/coproporphyrin ferrochelatase: hemH (M9980_12485).

## C5 isoprenoid biosynthesis, non-mevalonate pathway (module M00096, partly present)
1) D-Glyceraldehyde 3-phosphate + Pyruvate <=> 1-Deoxy-D-xylulose 5-phosphate. Pyruvate + D-Glyceraldehyde 3-phosphate <=> 1-Deoxy-D-xylulose 5-phosphate + CO2 (R05636, EC 2.2.1.7). Catalysed by 1-deoxy-D-xylulose-5-phosphate synthase: dxs (M9980_02785).
2) 1-Deoxy-D-xylulose 5-phosphate <=> 2-C-Methyl-D-erythritol 4-phosphate. 2-C-Methyl-D-erythritol 4-phosphate + NADP+ <=> 1-Deoxy-D-xylulose 5-phosphate + NADPH + H+ (R05688, EC 1.1.1.267). Catalysed by 1-deoxy-D-xylulose-5-phosphate reductoisomerase: M9980_05125.
3) 2-C-Methyl-D-erythritol 4-phosphate <=> 4-(Cytidine 5'-diphospho)-2-C-methyl-D-erythritol. 2-C-Methyl-D-erythritol 4-phosphate + CTP <=> 4-(Cytidine 5'-diphospho)-2-C-methyl-D-erythritol + Diphosphate (R05633, EC 2.7.7.60). Catalysed by 2-C-methyl-D-erythritol 4-phosphate cytidylyltransferase / 2-C-methyl-D-erythritol 2,4-cyclodiphosphate synthase: M9980_05255.
4) 4-(Cytidine 5'-diphospho)-2-C-methyl-D-erythritol <=> 2-Phospho-4-(cytidine 5'-diphospho)-2-C-methyl-D-erythritol. 4-(Cytidine 5'-diphospho)-2-C-methyl-D-erythritol + ATP <=> 2-Phospho-4-(cytidine 5'-diphospho)-2-C-methyl-D-erythritol + ADP (R05634, EC 2.7.1.148). Catalysed by 4-diphosphocytidyl-2-C-methyl-D-erythritol kinase: M9980_04400.
5) 2-Phospho-4-(cytidine 5'-diphospho)-2-C-methyl-D-erythritol <=> 2-C-Methyl-D-erythritol 2,4-cyclodiphosphate. 2-Phospho-4-(cytidine 5'-diphospho)-2-C-methyl-D-erythritol <=> 2-C-Methyl-D-erythritol 2,4-cyclodiphosphate + CMP (R05637, EC 4.6.1.12). Catalysed by 2-C-methyl-D-erythritol 4-phosphate cytidylyltransferase / 2-C-methyl-D-erythritol 2,4-cyclodiphosphate synthase: M9980_05255.
6) 2-C-Methyl-D-erythritol 2,4-cyclodiphosphate <=> 1-Hydroxy-2-methyl-2-butenyl 4-diphosphate. 2-C-Methyl-D-erythritol 2,4-cyclodiphosphate + 2 Reduced ferredoxin <=> 1-Hydroxy-2-methyl-2-butenyl 4-diphosphate + H2O + 2 Oxidized ferredoxin (R08689, EC 1.17.7.1). Catalysed by (E)-4-hydroxy-3-methylbut-2-enyl-diphosphate synthase: ispG (M9980_08510). Alternatively: 1-Hydroxy-2-methyl-2-butenyl 4-diphosphate + H2O + Oxidized flavodoxin <=> 2-C-Methyl-D-erythritol 2,4-cyclodiphosphate + Reduced flavodoxin (R10859, EC 1.17.7.3). Catalysed by (E)-4-hydroxy-3-methylbut-2-enyl-diphosphate synthase: ispG.
7) 1-Hydroxy-2-methyl-2-butenyl 4-diphosphate <=> Isopentenyl diphosphate. 1-Hydroxy-2-methyl-2-butenyl 4-diphosphate + 2 Reduced ferredoxin + 2 H+ <=> Isopentenyl diphosphate + 2 Oxidized ferredoxin + H2O (R05884, EC 1.17.7.4). Catalysed by 4-hydroxy-3-methylbut-2-en-1-yl diphosphate reductase: ispH (M9980_01810).
8) Isopentenyl diphosphate <=> Dimethylallyl diphosphate. Reaction R01123. No gene is listed for this step.

## Pimeloyl-ACP biosynthesis, BioC-BioH pathway, malonyl-ACP => pimeloyl-ACP (module M00572, partly present)
1) Malonyl-[acyl-carrier protein] <=> Malonyl-[acp] methyl ester. Reaction R09543. No gene is listed for this step.
2) Malonyl-[acp] methyl ester <=> 3-Ketoglutaryl-[acp] methyl ester. Malonyl-[acp] methyl ester + Malonyl-[acyl-carrier protein] <=> 3-Ketoglutaryl-[acp] methyl ester + CO2 + Acyl-carrier protein (R10115, EC 2.3.1.179). Catalysed by 3-oxoacyl-[acyl-carrier-protein] synthase II: fabF.
3) 3-Ketoglutaryl-[acp] methyl ester <=> 3-Hydroxyglutaryl-[acp] methyl ester. 3-Ketoglutaryl-[acp] methyl ester + NADPH + H+ <=> 3-Hydroxyglutaryl-[acp] methyl ester + NADP+ (R10116, EC 1.1.1.100). Catalysed by 3-oxoacyl-[acyl-carrier protein] reductase: M9980_00140, fabG, M9980_06220, M9980_09010.
4) 3-Hydroxyglutaryl-[acp] methyl ester <=> Enoylglutaryl-[acp] methyl ester. 3-Hydroxyglutaryl-[acp] methyl ester <=> Enoylglutaryl-[acp] methyl ester + H2O (R10117, EC 4.2.1.59). Catalysed by 3-hydroxyacyl-[acyl-carrier-protein] dehydratase: fabZ.
5) Enoylglutaryl-[acp] methyl ester <=> Glutaryl-[acp] methyl ester. Enoylglutaryl-[acp] methyl ester + NADPH + H+ <=> Glutaryl-[acp] methyl ester + NADP+ (R10118, EC 1.3.1.10). Catalysed by enoyl-[acyl-carrier protein] reductase I: fabI.
6) Glutaryl-[acp] methyl ester <=> 3-Ketopimeloyl-[acp] methyl ester. Glutaryl-[acp] methyl ester + Malonyl-[acyl-carrier protein] <=> 3-Ketopimeloyl-[acp] methyl ester + CO2 + Acyl-carrier protein (R10119, EC 2.3.1.179). Catalysed by 3-oxoacyl-[acyl-carrier-protein] synthase II: fabF.
7) 3-Ketopimeloyl-[acp] methyl ester <=> 3-Hydroxypimeloyl-[acp] methyl ester. 3-Ketopimeloyl-[acp] methyl ester + NADPH + H+ <=> 3-Hydroxypimeloyl-[acp] methyl ester + NADP+ (R10120, EC 1.1.1.100). Catalysed by 3-oxoacyl-[acyl-carrier protein] reductase: M9980_00140, fabG, M9980_06220, M9980_09010.
8) 3-Hydroxypimeloyl-[acp] methyl ester <=> Enoylpimeloyl-[acp] methyl ester. 3-Hydroxypimeloyl-[acp] methyl ester <=> Enoylpimeloyl-[acp] methyl ester + H2O (R10121, EC 4.2.1.59). Catalysed by 3-hydroxyacyl-[acyl-carrier-protein] dehydratase: fabZ.
9) Enoylpimeloyl-[acp] methyl ester <=> Pimeloyl-[acyl-carrier protein] methyl ester. Enoylpimeloyl-[acp] methyl ester + NADPH + H+ <=> Pimeloyl-[acyl-carrier protein] methyl ester + NADP+ (R10122, EC 1.3.1.10). Catalysed by enoyl-[acyl-carrier protein] reductase I: fabI.
10) Pimeloyl-[acyl-carrier protein] methyl ester <=> Pimeloyl-[acyl-carrier protein]. Reaction R09725. No gene is listed for this step.

## Leucine degradation, leucine => acetoacetate + acetyl-CoA (module M00036, partly present)
1) L-Leucine <=> 4-Methyl-2-oxopentanoate. L-Leucine + 2-Oxoglutarate <=> 4-Methyl-2-oxopentanoate + L-Glutamate (R01090, EC 2.6.1.42). Catalysed by branched-chain amino acid aminotransferase: M9980_09325.
2) 4-Methyl-2-oxopentanoate + Enzyme N6-(lipoyl)lysine => [Dihydrolipoyllysine-residue (2-methylpropanoyl)transferase] S-(3-methylbutanoyl)dihydrolipoyllysine. 4-Methyl-2-oxopentanoate + Thiamin diphosphate <=> 3-Methyl-1-hydroxybutyl-ThPP + CO2 (R07601, EC 1.2.4.4). Catalysed by 2-oxoisovalerate dehydrogenase E1 component subunit alpha: M9980_14160; 2-oxoisovalerate dehydrogenase E1 component subunit beta: M9980_14165; 2-oxoisovalerate dehydrogenase E1 component: M9980_10145. Then: 3-Methyl-1-hydroxybutyl-ThPP + Enzyme N6-(lipoyl)lysine <=> [Dihydrolipoyllysine-residue (2-methylpropanoyl)transferase] S-(3-methylbutanoyl)dihydrolipoyllysine + Thiamin diphosphate (R07602, EC 1.2.4.4). Catalysed by 2-oxoisovalerate dehydrogenase E1 component subunit alpha: M9980_14160; 2-oxoisovalerate dehydrogenase E1 component subunit beta: M9980_14165; 2-oxoisovalerate dehydrogenase E1 component: M9980_10145.
3) [Dihydrolipoyllysine-residue (2-methylpropanoyl)transferase] S-(3-methylbutanoyl)dihydrolipoyllysine <=> 3-Methylbutanoyl-CoA + Enzyme N6-(dihydrolipoyl)lysine. 3-Methylbutanoyl-CoA + Enzyme N6-(dihydrolipoyl)lysine <=> CoA + [Dihydrolipoyllysine-residue (2-methylpropanoyl)transferase] S-(3-methylbutanoyl)dihydrolipoyllysine (R04097, EC 2.3.1.168). Catalysed by 2-oxoisovalerate dehydrogenase E2 component (dihydrolipoyl transacylase): M9980_14170.
4) Enzyme N6-(dihydrolipoyl)lysine <=> Enzyme N6-(lipoyl)lysine. Reaction R07618 (lpdA), as in step 6 of module M00009.
5) From the product of step 3: 3-Methylbutanoyl-CoA <=> 3-Methylcrotonyl-CoA. 3-Methylbutanoyl-CoA + FAD <=> 3-Methylcrotonyl-CoA + FADH2 (R04095, EC 1.3.8.4, 1.3.8.7). Catalysed by acyl-CoA dehydrogenase: M9980_04770; isovaleryl-CoA dehydrogenase: M9980_05745.
6) 3-Methylcrotonyl-CoA <=> 3-Methylglutaconyl-CoA. ATP + 3-Methylcrotonyl-CoA + HCO3- <=> ADP + Orthophosphate + 3-Methylglutaconyl-CoA (R04138, EC 6.4.1.4). Catalysed by 3-methylcrotonyl-CoA carboxylase alpha subunit: M9980_05760; 3-methylcrotonyl-CoA carboxylase beta subunit: M9980_05750.
7) 3-Methylglutaconyl-CoA <=> (S)-3-Hydroxy-3-methylglutaryl-CoA. Reaction R02085. No gene is listed for this step.
8) (S)-3-Hydroxy-3-methylglutaryl-CoA <=> Acetoacetate. Reaction R01360. No gene is listed for this step.

## PreQ1 biosynthesis, GTP => 7-Aminomethyl-7-deazaguanine (module M00988, partly present)
1) GTP <=> Formamidopyrimidine nucleoside triphosphate. Reaction R00428 (folE), as in step 1 of module M00126.
2) Formamidopyrimidine nucleoside triphosphate <=> 2,5-Diaminopyrimidine nucleoside triphosphate. Reaction R05046 (folE), as in step 2 of module M00126.
3) 2,5-Diaminopyrimidine nucleoside triphosphate <=> 2,5-Diamino-6-(5'-triphosphoryl-3',4'-trihydroxy-2'-oxopentyl)-amino-4-oxopyrimidine. Reaction R05048 (folE), as in step 3 of module M00126.
4) 2,5-Diamino-6-(5'-triphosphoryl-3',4'-trihydroxy-2'-oxopentyl)-amino-4-oxopyrimidine <=> 7,8-Dihydroneopterin 3'-triphosphate. Reaction R04639 (folE), as in step 4 of module M00126.
5) 7,8-Dihydroneopterin 3'-triphosphate <=> 6-Carboxy-5,6,7,8-tetrahydropterin. Reaction R09959. No gene is listed for this step.
6) 6-Carboxy-5,6,7,8-tetrahydropterin <=> 7-Carboxy-7-carbaguanine. 6-Carboxy-5,6,7,8-tetrahydropterin <=> 7-Carboxy-7-carbaguanine + Ammonia (R10002, EC 4.3.99.3). Catalysed by 7-carboxy-7-deazaguanine synthase: queE (M9980_01610).
7) 7-Carboxy-7-carbaguanine <=> 7-Cyano-7-carbaguanine. 2 ATP + Ammonia + 7-Carboxy-7-carbaguanine <=> 2 AMP + 2 Diphosphate + 7-Cyano-7-carbaguanine (R09978, EC 6.3.4.20). Catalysed by 7-cyano-7-deazaguanine synthase: queC (M9980_01605).
8) 7-Cyano-7-carbaguanine <=> 7-Aminomethyl-7-carbaguanine. 7-Aminomethyl-7-carbaguanine + 2 NADP+ <=> 7-Cyano-7-carbaguanine + 2 NADPH + 2 H+ (R07605, EC 1.7.1.13). Catalysed by 7-cyano-7-deazaguanine reductase: queF (M9980_00280).

## De novo pyrimidine biosynthesis, glutamine (+ PRPP) => UMP (module M00051, partly present)
1) L-Glutamine <=> Carbamoyl phosphate. 2 ATP + L-Glutamine + HCO3- + H2O <=> 2 ADP + Orthophosphate + L-Glutamate + Carbamoyl phosphate (R00575, EC 6.3.5.5). Catalysed by carbamoyl-phosphate synthase large subunit: carB (M9980_05295); carbamoyl-phosphate synthase small subunit: carA (M9980_05300).
2) Carbamoyl phosphate <=> N-Carbamoyl-L-aspartate. Carbamoyl phosphate + L-Aspartate <=> Orthophosphate + N-Carbamoyl-L-aspartate (R01397, EC 2.1.3.2). Catalysed by aspartate carbamoyltransferase catalytic subunit: M9980_03225.
3) N-Carbamoyl-L-aspartate <=> (S)-Dihydroorotate. (S)-Dihydroorotate + H2O <=> N-Carbamoyl-L-aspartate (R01993, EC 3.5.2.3). Catalysed by dihydroorotase: M9980_03220, pyrC (M9980_13150).
4) (S)-Dihydroorotate <=> Orotate. (S)-Dihydroorotate + Quinone <=> Orotate + Hydroquinone (R01868, EC 1.3.5.2). Catalysed by dihydroorotate dehydrogenase: M9980_07940.
5) Orotate + 5-Phospho-alpha-D-ribose 1-diphosphate <=> Orotidine 5'-phosphate. Orotidine 5'-phosphate + Diphosphate <=> Orotate + 5-Phospho-alpha-D-ribose 1-diphosphate (R01870, EC 2.4.2.10). Catalysed by orotate phosphoribosyltransferase: pyrE (M9980_10420).
6) Orotidine 5'-phosphate <=> UMP. Orotidine 5'-phosphate <=> UMP + CO2 (R00965, EC 4.1.1.23). Catalysed by orotidine-5'-phosphate decarboxylase: pyrF (M9980_04675).

## Ubiquinone biosynthesis, prokaryotes, chorismate (+ polyprenyl-PP) => ubiquinol (module M00117, partly present)
1) Chorismate <=> 4-Hydroxybenzoate. Reaction R01302. No gene is listed for this step.
2) 4-Hydroxybenzoate + all-trans-Polyprenyl diphosphate <=> 4-Hydroxy-3-polyprenylbenzoate. all-trans-Polyprenyl diphosphate + 4-Hydroxybenzoate <=> 4-Hydroxy-3-polyprenylbenzoate + Diphosphate (R05000, EC 2.5.1.39). Catalysed by 4-hydroxybenzoate polyprenyltransferase: ubiA (M9980_08435).
3) 4-Hydroxy-3-polyprenylbenzoate <=> 2-Polyprenylphenol. Reaction R04985. No gene is listed for this step.
4) 2-Polyprenylphenol <=> 2-Polyprenyl-6-hydroxyphenol. Reaction R08768. No gene is listed for this step.
5) 2-Polyprenyl-6-hydroxyphenol <=> 2-Polyprenyl-6-methoxyphenol. 2-Polyprenyl-6-hydroxyphenol + S-Adenosyl-L-methionine <=> 2-Polyprenyl-6-methoxyphenol + S-Adenosyl-L-homocysteine (R08769, EC 2.1.1.222). Catalysed by 2-polyprenyl-6-hydroxyphenyl methylase / 3-demethylubiquinone-9 3-methyltransferase: ubiG (M9980_12940).
6) 2-Polyprenyl-6-methoxyphenol <=> 2-Methoxy-6-all-trans-polyprenyl-1,4-benzoquinol. 2-Polyprenyl-6-methoxyphenol + Oxygen <=> 2-Methoxy-6-all-trans-polyprenyl-1,4-benzoquinol + H2O (R12658, EC 1.14.13.-). Catalysed by 2-octaprenyl-6-methoxyphenol hydroxylase: M9980_12225.
7) 2-Methoxy-6-all-trans-polyprenyl-1,4-benzoquinol <=> 5-Methoxy-2-methyl-3-(all-trans-polyprenyl)benzene-1,4-diol. S-Adenosyl-L-methionine + 2-Methoxy-6-all-trans-polyprenyl-1,4-benzoquinol <=> S-Adenosyl-L-homocysteine + 5-Methoxy-2-methyl-3-(all-trans-polyprenyl)benzene-1,4-diol (R09737, EC 2.1.1.201). Catalysed by demethylmenaquinone methyltransferase / 2-methoxy-6-polyprenyl-1,4-benzoquinol methylase: M9980_07460.
8) 5-Methoxy-2-methyl-3-(all-trans-polyprenyl)benzene-1,4-diol <=> 3-Demethylubiquinol. 5-Methoxy-2-methyl-3-(all-trans-polyprenyl)benzene-1,4-diol + Reduced acceptor + Oxygen <=> 3-Demethylubiquinol + Acceptor + H2O (R12067, EC 1.14.99.60). Catalysed by 3-demethoxyubiquinol 3-hydroxylase: M9980_11625.
9) 3-Demethylubiquinol <=> Ubiquinol. S-Adenosyl-L-methionine + 3-Demethylubiquinol <=> S-Adenosyl-L-homocysteine + Ubiquinol (R12657, EC 2.1.1.64). Catalysed by 2-polyprenyl-6-hydroxyphenyl methylase / 3-demethylubiquinone-9 3-methyltransferase: ubiG.

## Siroheme biosynthesis, glutamyl-tRNA => siroheme (module M00846, partly present)
1) L-Glutamyl-tRNA(Glu) <=> (S)-4-Amino-5-oxopentanoate. Reaction R04109. No gene is listed for this step.
2) (S)-4-Amino-5-oxopentanoate <=> 5-Aminolevulinate. Reaction R02272. No gene is listed for this step.
3) 5-Aminolevulinate <=> Porphobilinogen. Reaction R00036 (hemB), as in step 4 of module M00121.
4) Porphobilinogen <=> Hydroxymethylbilane. Reaction R00084 (hemC), as in step 5 of module M00121.
5) Hydroxymethylbilane <=> Uroporphyrinogen III. Reaction R03165 (M9980_00320), as in step 6 of module M00121.
6) Uroporphyrinogen III <=> Precorrin 2. 2 S-Adenosyl-L-methionine + Uroporphyrinogen III <=> 2 S-Adenosyl-L-homocysteine + Precorrin 2 (R03194, EC 2.1.1.107). Catalysed by uroporphyrin-III C-methyltransferase / precorrin-2 dehydrogenase / sirohydrochlorin ferrochelatase: M9980_13750; uroporphyrin-III C-methyltransferase: cobA (M9980_06240).
7) Precorrin 2 <=> Sirohydrochlorin. Precorrin 2 + NAD+ <=> Sirohydrochlorin + NADH + H+ (R03947, EC 1.3.1.76). Catalysed by uroporphyrin-III C-methyltransferase / precorrin-2 dehydrogenase / sirohydrochlorin ferrochelatase: M9980_13750.
8) Sirohydrochlorin <=> Siroheme. Siroheme + 2 H+ <=> Fe2+ + Sirohydrochlorin (R02864, EC 4.99.1.4). Catalysed by uroporphyrin-III C-methyltransferase / precorrin-2 dehydrogenase / sirohydrochlorin ferrochelatase: M9980_13750.

## Thiamine biosynthesis, prokaryotes, AIR (+ DXP/tyrosine) => TMP/TPP (module M00127, partly present)
1) Sulfur-carrier protein <=> Adenylyl-[sulfur-carrier protein]. Reaction R07459. No gene is listed for this step.
2) Adenylyl-[sulfur-carrier protein] <=> Thiocarboxy-[sulfur-carrier protein]. Reaction R07461. No gene is listed for this step.
3) New starting compound: L-Tyrosine <=> Iminoglycine. Reaction R10246. No gene is listed for this step.
4) 1-Deoxy-D-xylulose 5-phosphate + Iminoglycine + Thiocarboxy-[sulfur-carrier protein] <=> 2-[(2R,5Z)-2-Carboxy-4-methylthiazol-5(2H)-ylidene]ethyl phosphate. 1-Deoxy-D-xylulose 5-phosphate + Iminoglycine + Thiocarboxy-[sulfur-carrier protein] <=> 2-[(2R,5Z)-2-Carboxy-4-methylthiazol-5(2H)-ylidene]ethyl phosphate + Sulfur-carrier protein + 2 H2O (R10247, EC 2.8.1.10). Catalysed by thiazole synthase: M9980_07370.
5) 2-[(2R,5Z)-2-Carboxy-4-methylthiazol-5(2H)-ylidene]ethyl phosphate <=> 2-(2-Carboxy-4-methylthiazol-5-yl)ethyl phosphate. Reaction R09977. No gene is listed for this step.
6) New starting compound: Aminoimidazole ribotide <=> 4-Amino-2-methyl-5-(phosphooxymethyl)pyrimidine. Aminoimidazole ribotide + S-Adenosyl-L-methionine <=> 4-Amino-2-methyl-5-(phosphooxymethyl)pyrimidine + 5'-Deoxyadenosine + L-Methionine + Formate + CO (R03472, EC 4.1.99.17). Catalysed by phosphomethylpyrimidine synthase: thiC (M9980_13000).
7) 4-Amino-2-methyl-5-(phosphooxymethyl)pyrimidine <=> 4-Amino-5-hydroxymethyl-2-methylpyrimidine diphosphate. ATP + 4-Amino-2-methyl-5-(phosphooxymethyl)pyrimidine <=> ADP + 4-Amino-5-hydroxymethyl-2-methylpyrimidine diphosphate (R04509, EC 2.7.4.7). Catalysed by hydroxymethylpyrimidine/phosphomethylpyrimidine kinase: thiD (M9980_12880).
8) 4-Amino-5-hydroxymethyl-2-methylpyrimidine diphosphate + 2-(2-Carboxy-4-methylthiazol-5-yl)ethyl phosphate <=> Thiamin monophosphate. 4-Amino-5-hydroxymethyl-2-methylpyrimidine diphosphate + 2-(2-Carboxy-4-methylthiazol-5-yl)ethyl phosphate <=> Thiamin monophosphate + Diphosphate + CO2 (R10712, EC 2.5.1.3). Catalysed by thiamine-phosphate pyrophosphorylase: thiE (M9980_04905), M9980_12185.
9) Thiamin monophosphate <=> Thiamin diphosphate. ATP + Thiamin monophosphate <=> ADP + Thiamin diphosphate (R00617, EC 2.7.4.16). Catalysed by thiamine-monophosphate kinase: thiL (M9980_07845).

## Tyrosine degradation, tyrosine => homogentisate (module M00044, partly present)
1) L-Tyrosine <=> 3-(4-Hydroxyphenyl)pyruvate. L-Tyrosine + 2-Oxoglutarate <=> 3-(4-Hydroxyphenyl)pyruvate + L-Glutamate (R00734, EC 2.6.1.1, 2.6.1.9). Catalysed by aspartate aminotransferase: M9980_11950; histidinol-phosphate aminotransferase: hisC.
2) 3-(4-Hydroxyphenyl)pyruvate <=> Homogentisate. 3-(4-Hydroxyphenyl)pyruvate + Oxygen <=> Homogentisate + CO2 (R02521, EC 1.13.11.27). Catalysed by 4-hydroxyphenylpyruvate dioxygenase: hppD (M9980_08410).
3) Homogentisate <=> 4-Maleylacetoacetate. Homogentisate + Oxygen <=> 4-Maleylacetoacetate (R02519, EC 1.13.11.5). Catalysed by homogentisate 1,2-dioxygenase: hmgA (M9980_08415).
4) 4-Maleylacetoacetate <=> 4-Fumarylacetoacetate (R03181, EC 5.2.1.2). Catalysed by maleylacetoacetate isomerase: maiA (M9980_05655).
